Path2Models BMID000000140781: Reactions with no subsystem (part 1 of 6)
Organism: Desulfobacterium autotrophicum (strain ATCC 43914 / DSM 3382 / HRM2)
716 reactions and 714 genes.

1. Cystathionine L-homocysteine-lyase (deaminating) (MNXR14767_i), EC 4.4.1.8
   H2O + cystathionine ⇌ homocysteine zwitterion + NH4(+) + pyruvate  (intracellular)
   Genes: HRM2_29120

2. MNXR2930_i, EC 2.1.1.10
   H(+) + 2 L-methionine zwitterion ⇌ S-methyl-L-methionine zwitterion + homocysteine zwitterion  (intracellular)
   Genes: MetaCyc_GHLR_4385_MONOMER

3. ammonia monooxygenase (MNXR61178_i), EC 1.14.99.39
   H2O + hydroxylamine + an oxidized electron acceptor ⇌ NH4(+) + AH2 + dioxygen  (intracellular)

4. succinate:acceptor oxidoreductase (MNXR56677_i), EC 1.3.99.1
   AH2 + fumarate(2-) ⇌ succinate(2-) + an oxidized electron acceptor  (intracellular)
   Genes: HRM2_32410 or HRM2_32420 or HRM2_32430 or MetaCyc_GHLR_3415_MONOMER or MetaCyc_GHLR_93_MONOMER or MetaCyc_GHLR_117_MONOMER or MetaCyc_GHLR_1490_MONOMER or MetaCyc_GHLR_3239_MONOMER or MetaCyc_GHLR_3240_MONOMER or MetaCyc_GHLR_3241_MONOMER

5. MNXR63207_i
   H2O + hydroxylamine + an oxidized electron acceptor ⇌ 3 H(+) + nitrite + AH2  (intracellular)
   Genes: MetaCyc_GHLR_87_MONOMER

6. MNXR62678_i, EC 1.3.99.-
   3-oxo-23,24-bisnorchol-4-en-22-oyl-CoA + an oxidized electron acceptor ⇌ 3-oxo-23,24-bisnorchol-4,17(20)-dien-22-oyl-CoA + AH2  (intracellular)
   Genes: MetaCyc_GHLR_301_MONOMER

7. MNXR22339_i, EC 4.2.1.-
   3-oxo-23,24-bisnorchol-4,17(20)-dien-22-oyl-CoA + H2O ⇌ 3-oxo-23,24-bisnorchol-4-en-17-ol-22-oyl-CoA  (intracellular)

8. MNXR62679_i, EC 2.3.1.-
   androstenedione + propanoyl-CoA ⇌ 3-oxo-23,24-bisnorchol-4-en-17-ol-22-oyl-CoA  (intracellular)
   Genes: MetaCyc_GHLR_4526_MONOMER

9. MNXR62673_i, EC 1.3.99.-
   3-oxochol-4-en-24-oyl-CoA + an oxidized electron acceptor ⇌ 3-oxochol-4,22-dien-24-oyl-CoA + AH2  (intracellular)

10. MNXR22323_i, EC 4.2.1.-
   3-oxochol-4,22-dien-24-oyl-CoA + H2O ⇌ 22-hydroxy-3-oxochol-4-en-24-oyl-CoA  (intracellular)

11. MNXR22324_i, EC 1.1.1.35
   H(+) + NADH(2-) + 3,22-dioxochol-4-en-24-oyl-CoA ⇌ NAD(+) + 22-hydroxy-3-oxochol-4-en-24-oyl-CoA  (intracellular)
   Genes: MetaCyc_GHLR_304_MONOMER or MetaCyc_GHLR_4836_MONOMER

12. 2-Propyn-1-al:NAD+ oxidoreductase (MNXR15207_i), EC 1.2.1.3
   H2O + prop-2-ynal + NAD(+) ⇌ 2 H(+) + NADH(2-) + propynoate  (intracellular)
   Genes: HRM2_11640 or HRM2_38600

13. pyruvate:NAD+ 2-oxidoreductase (CoA-acetylating) (MNXR4132_i), EC 1.2.1.-, 1.2.1.51, 1.2.4.1, 1.8.1.4, 2.3.1.12
   CoA + pyruvate + NAD(+) ⇌ NADH(2-) + CO(2) + acetyl-CoA(4-)  (intracellular)
   Genes: HRM2_07280 or HRM2_22670 or HRM2_22680 or HRM2_25010 or HRM2_43380 or HRM2_47610 or HRM2_47620 or HRM2_47640 or HRM2_49330 or MetaCyc_GHLR_2500_MONOMER

14. Tetrahydrosarcinapterin + Acetyl-CoA <=> 5-Methyl-H4SPT + CoA + CO (R10219_i), EC 2.3.1.-
   5,6,7,8-tetrahydrosarcinapterin + acetyl-CoA(4-) ⇌ 5-methyltetrahydrosarcinapterin(4-) + CoA + carbon monoxide(1+)  (intracellular)
   Genes: HRM2_16650 or HRM2_16690 or HRM2_16670 or HRM2_38000 or HRM2_41010 or HRM2_43430 or HRM2_43440

15. R09317 (MNXR61100_i), EC 1.2.7.4, 1.2.99.2, 2.3.1.169
   H2O + acetyl-CoA(4-) + corrinoid ⇌ H(+) + CoA + CO(2) + 2 e(-) + Methyl-Co(III) corrinoid protein  (intracellular)
   Genes: HRM2_16660

16. MNXR64198_i
   thioredoxin ⇌ thioredoxin disulfide + 2 e(-)  (intracellular)

17. O3-acetyl-L-serine:thiosulfate 2-amino-2-carboxyethyltransferase (reducing, L-cysteine-forming) (MNXR15807_i), EC 2.5.1.47, 2.5.1.49, 4.2.99.8
   H(+) + thioredoxin + trioxidosulfanidosulfate(1-) + O-acetyl-L-serine zwitterion ⇌ thioredoxin disulfide + acetate + L-cysteine zwitterion + HSO(3)(-)  (intracellular)
   Genes: HRM2_06910

18. citrate oxaloacetate-lyase (forming acetate from the pro-S carboxymethyl group of citrate) (MNXR1171_i), EC 4.1.3.6
   citrate ⇌ acetate + oxaloacetate  (intracellular)
   Genes: HRM2_02710 or HRM2_38500 or HRM2_41050

19. (E)-Glutaconate CoA-transferase (MNXR8462_i), EC 2.8.3.12
   acetate + trans-glutaconyl-CoA ⇌ acetyl-CoA(4-) + (E)-glutaconate(2-)  (intracellular)
   Genes: MetaCyc_GHLR_3866_MONOMER or MetaCyc_GHLR_3867_MONOMER

20. MNXR20687_i
   acetoacetate + L-3-aminobutanoyl-CoA(3-) ⇌ acetyl-CoA(4-) + (5S)-5-amino-3-oxohexanoic acid zwitterion  (intracellular)

21. MNXR63875_i, EC 6.4.1.2
   a biotinylated [BCCP dimer] + malonyl-CoA ⇌ a carboxylated-biotinylated [BCCP dimer] + acetyl-CoA(4-)  (intracellular)

22. MNXR20175_i, EC 6.3.4.14
   H(+) + a carboxylated-biotinylated [BCCP dimer] + ADP + phosphate ⇌ ATP + bicarbonate + a biotinylated [BCCP dimer]  (intracellular)

23. MNXR22361_i, EC 6.4.1.-
   H(+) + 3-oxo-24-(isopropanoyl)-cholest-4,24-dien-26-oyl-CoA + ADP + phosphate ⇌ 3-oxo-24-ethyl-cholest-4,24-dien-26-oyl-CoA + ATP + bicarbonate  (intracellular)

24. MNXR62687_i, EC 1.3.99.-
   3-oxo-24-ethyl-cholest-4,24-dien-26-oyl-CoA + AH2 ⇌ 3-oxo-24-ethyl-cholest-4-en-26-oyl-CoA + an oxidized electron acceptor  (intracellular)

25. MNXR22363_i, EC 6.2.1.-
   2 H(+) + 3-oxo-24-ethyl-cholest-4-en-26-oate + CoA + ATP ⇌ 3-oxo-24-ethyl-cholest-4-en-26-oyl-CoA + diphosphate(3-) + AMP  (intracellular)

26. MNXR62640_i, EC 2.5.1.3
   2 H(+) + 2-Methyl-4-amino-5-hydroxymethylpyrimidine diphosphate + 2-(2-carboxy-4-methylthiazol-5-yl)ethyl phosphate ⇌ diphosphate(3-) + CO(2) + thiamine(1+) monophosphate(2-)  (intracellular)
   Genes: MetaCyc_GHLR_1537_MONOMER

27. 2-Oxoglutarate dehydrogenase complex (MNXR595_i), EC 1.2.1.52, 1.2.4.2, 1.8.1.4, 2.3.1.61
   CoA + 2-oxoglutarate + NAD(+) ⇌ NADH(2-) + CO(2) + succinyl-CoA(5-)  (intracellular)
   Genes: HRM2_07280 or HRM2_10680 or HRM2_10690 or HRM2_10700 or HRM2_10710 or HRM2_25010 or HRM2_37550 or HRM2_37560 or HRM2_37570 or HRM2_37580 or HRM2_41090 or HRM2_41100 or HRM2_42780 or HRM2_42790 or HRM2_43380

28. 2-oxoglutarate:[dihydrolipoyllysine-residue succinyltransferase]-lipoyllysine 2-oxidoreductase (decarboxylating, acceptor-succinylating) (MNXR48458_i), EC 1.2.4.2
   2 H(+) + 2-oxoglutarate + Enzyme N6-(lipoyl)lysine ⇌ CO(2) + [Dihydrolipoyllysine-residue succinyltransferase] S-succinyldihydrolipoyllysine  (intracellular)
   Genes: HRM2_07280 or HRM2_10680 or HRM2_10690 or HRM2_10700 or HRM2_10710 or HRM2_25010 or HRM2_37550 or HRM2_37560 or HRM2_37570 or HRM2_37580 or HRM2_41090 or HRM2_41100 or HRM2_42780 or HRM2_42790 or HRM2_43380

29. R09094 (MNXR55423_i)
   H(+) + formate ⇌ CO(2) + H2  (intracellular)
   Genes: HRM2_01610 or HRM2_03430 or HRM2_03440 or HRM2_11880 or HRM2_14370 or HRM2_16870 or HRM2_16890 or HRM2_22740 or HRM2_26590 or HRM2_40970 or HRM2_40980 or HRM2_47140 or HRM2_47150 or MetaCyc_GHLR_161_MONOMER

30. RXN-13158.c (MNXR5662_i), EC 1.1.1.85
   NAD(+) + (2R,3S)-3-isopropylmalate(2-) ⇌ NADH(2-) + CO(2) + 4-methyl-2-oxopentanoate  (intracellular)
   Genes: HRM2_04430 or MetaCyc_GHLR_443_MONOMER

31. MNXR62641_i, EC 2.5.1.3
   2 H(+) + 2-Methyl-4-amino-5-hydroxymethylpyrimidine diphosphate + (R,Z)- 2-(2-carboxy-4-methylthiazol-5(2H)-ylidene)ethyl phosphate ⇌ diphosphate(3-) + CO(2) + thiamine(1+) monophosphate(2-)  (intracellular)
   Genes: MetaCyc_GHLR_1537_MONOMER

32. MNXR62060_i, EC 1.14.11.16
   CO(2) + succinate(2-) + peptide-3-hydroxy-L-aspartate ⇌ a [protein]-L-aspartate + 2-oxoglutarate + dioxygen  (intracellular)
   Genes: MetaCyc_GHLR_3052_MONOMER

33. MNXR61480_i, EC 1.2.7.3
   CO(2) + 2 reduced ferredoxin + succinyl-CoA ⇌ CoA + 2 oxidized ferredoxin + 2-oxoglutarate  (intracellular)
   Genes: MetaCyc_GHLR_3753_MONOMER or MetaCyc_GHLR_3754_MONOMER or MetaCyc_GHLR_3755_MONOMER or MetaCyc_GHLR_3854_MONOMER or MetaCyc_GHLR_3855_MONOMER or MetaCyc_GHLR_4107_MONOMER or MetaCyc_GHLR_4108_MONOMER or MetaCyc_GHLR_4275_MONOMER or MetaCyc_GHLR_4276_MONOMER

34. L-glutamate:ferredoxin oxidoreductase (deaminating) (MNXR61343_i), EC 1.4.7.1
   3 H(+) + NH4(+) + 2 reduced ferredoxin + 2-oxoglutarate ⇌ 2 oxidized ferredoxin + H2O + L-glutamate  (intracellular)
   Genes: MetaCyc_GHLR_3982_MONOMER

35. hydrogen:ferredoxin oxidoreductase (MNXR56779_i), EC 1.12.7.2, 1.12.99.-
   2 H(+) + reduced ferredoxin ⇌ oxidized ferredoxin + H2  (intracellular)
   Genes: HRM2_11720 or HRM2_11740 or HRM2_11730 or MetaCyc_GHLR_159_MONOMER or MetaCyc_GHLR_2657_MONOMER

36. aldehyde:ferredoxin oxidoreductase (MNXR57133_i), EC 1.2.7.5
   3 H(+) + 2 reduced ferredoxin + fatty acid anion ⇌ 2 oxidized ferredoxin + H2O + aldehyde  (intracellular)
   Genes: MetaCyc_GHLR_1417_MONOMER or MetaCyc_GHLR_202_MONOMER or MetaCyc_GHLR_488_MONOMER or MetaCyc_GHLR_527_MONOMER or MetaCyc_GHLR_1416_MONOMER or MetaCyc_GHLR_1431_MONOMER or MetaCyc_GHLR_1440_MONOMER or MetaCyc_GHLR_3373_MONOMER or MetaCyc_GHLR_3860_MONOMER or MetaCyc_GHLR_3868_MONOMER or MetaCyc_GHLR_4405_MONOMER

37. MNXR63782_i, EC 1.4.3.4
   H2O + dioxygen + monoamine ⇌ hydrogen peroxide + aldehyde + an alkylamine  (intracellular)
   Genes: MetaCyc_GHLR_783_MONOMER

38. MNXR61515_i, EC 2.3.2.13
   an alkylamine + a [protein]-L-glutamine ⇌ NH4(+) + a protein-N5-alkylglutamine  (intracellular)
   Genes: MetaCyc_GHLR_149_MONOMER or MetaCyc_GHLR_1384_MONOMER or MetaCyc_GHLR_3368_MONOMER

39. MNXR24226_i
   H(+) + NH4(+) ⇌ NH4(+)  (intracellular)

40. MNXR62931_i, EC 1.4.3.19
   H(+) + 2-iminoacetate + H2O ⇌ NH4(+) + glyoxylate  (intracellular)

41. MNXR22522_i
   2 H2O + acetyl-CoA(4-) ⇌ 5 H(+) + CoA + glyoxylate  (intracellular)

42. MNXR3074_i, EC 4.1.3.1
   D-threo-isocitrate(3-) ⇌ succinate(2-) + glyoxylate  (intracellular)

43. MNXR64155_i, EC 2.8.3.5
   acetoacetate + succinyl-CoA ⇌ succinate(2-) + acetoacetyl-CoA  (intracellular)

44. MNXR62429_i, EC 1.1.1.35
   H(+) + NADH(2-) + acetoacetyl-CoA ⇌ (S)-3-hydroxybutanoyl-CoA(4-) + NAD(+)  (intracellular)
   Genes: MetaCyc_GHLR_304_MONOMER or MetaCyc_GHLR_4836_MONOMER

45. MNXR61626_i, EC 1.1.1.157
   H(+) + NADPH + acetoacetyl-CoA ⇌ (S)-3-hydroxybutanoyl-CoA(4-) + NADP(+)  (intracellular)
   Genes: MetaCyc_GHLR_1005_MONOMER or MetaCyc_GHLR_1608_MONOMER

46. MNXR9994_i, EC 1.1.1.201
   H(+) + 3alpha,12alpha-dihydroxy-7-oxo-5beta-cholanate + NADPH ⇌ 7-epicholate + NADP(+)  (intracellular)

47. 12beta-hydroxysteroid:NADP+ 12-oxidoreductase (MNXR6898_i), EC 1.1.1.238
   H(+) + 3alpha,7alpha-dihydroxy-12-oxo-5beta-cholanate + NADPH ⇌ 3alpha,7alpha,12beta-trihydroxy-5beta-cholanate + NADP(+)  (intracellular)

48. 3alpha,7alpha,12alpha-trihydroxy-5beta-cholanate:NADP+ 12-oxidoreductase (MNXR7088_i), EC 1.1.1.176
   H(+) + 3alpha,7alpha-dihydroxy-12-oxo-5beta-cholanate + NADPH ⇌ cholate + NADP(+)  (intracellular)

49. MNXR21502_i, EC 1.1.1.-
   H(+) + NADH(2-) + 3-dehydrocholate ⇌ cholate + NAD(+)  (intracellular)

50. 3alpha,7alpha,12alpha-Trihydroxy-5beta-cholanate:NAD+ 7-oxidoreductase (MNXR6858_i), EC 1.1.1.159
   H(+) + NADH(2-) + 3alpha,12alpha-dihydroxy-7-oxo-5beta-cholanate ⇌ cholate + NAD(+)  (intracellular)
   Genes: MetaCyc_GHLR_2927_MONOMER

51. L-Histidinol:NAD+ oxidoreductase (MNXR2968_i), EC 1.1.1.23
   3 H(+) + 2 NADH(2-) + L-histidine zwitterion ⇌ L-histidinol(1+) + H2O + 2 NAD(+)  (intracellular)
   Genes: HRM2_45560 or MetaCyc_GHLR_314_MONOMER or MetaCyc_GHLR_4553_MONOMER

52. MNXR62693_i, EC 1.2.1.-
   4 H(+) + NADH(2-) + 3-oxocholest-4-en-26-oate ⇌ 3-oxocholest-4-en-26-al + H2O + NAD(+)  (intracellular)

53. MNXR62694_i, EC 1.1.1.-
   H(+) + NADH(2-) + dioxygen + 3-oxocholest-4-en-26-ol ⇌ 3-oxocholest-4-en-26-al + 2 H2O + NAD(+)  (intracellular)

54. MNXR62675_i, EC 1.2.1.-
   H(+) + NADH(2-) + propanoyl-CoA ⇌ CoA + NAD(+) + propanal  (intracellular)

55. NADH:acceptor oxidoreductase (MNXR56309_i), EC 1.6.99.3, 1.6.99.5
   H(+) + NADH(2-) + an oxidized electron acceptor ⇌ AH2 + NAD(+)  (intracellular)
   Genes: MetaCyc_GHLR_4213_MONOMER or MetaCyc_GHLR_806_MONOMER or MetaCyc_GHLR_3270_MONOMER or MetaCyc_GHLR_4339_MONOMER or MetaCyc_GHLR_1660_MONOMER

56. AMP,sulfite:acceptor oxidoreductase (adenosine-5'-phosphosulfate-forming) (MNXR56711_i), EC 1.8.99.2
   2 H(+) + AMP + HSO(3)(-) + an oxidized electron acceptor ⇌ AH2 + adenosine 5'-phosphosulfate  (intracellular)
   Genes: MetaCyc_GHLR_451_MONOMER or MetaCyc_GHLR_452_MONOMER

57. MNXR62671_i, EC 1.3.99.-
   AH2 + 3-oxocholest-4,24-dien-26-oyl-CoA ⇌ 3-oxocholest-4-en-26-oyl-CoA + an oxidized electron acceptor  (intracellular)

58. MNXR62670_i, EC 6.2.1.3
   2 H(+) + 3-oxocholest-4-en-26-oate + CoA + ATP ⇌ diphosphate(3-) + AMP + 3-oxocholest-4-en-26-oyl-CoA  (intracellular)
   Genes: MetaCyc_GHLR_4613_MONOMER or MetaCyc_GHLR_337_MONOMER or MetaCyc_GHLR_402_MONOMER or MetaCyc_GHLR_763_MONOMER or MetaCyc_GHLR_875_MONOMER or MetaCyc_GHLR_1000_MONOMER or MetaCyc_GHLR_1368_MONOMER or MetaCyc_GHLR_2042_MONOMER or MetaCyc_GHLR_2108_MONOMER or MetaCyc_GHLR_2139_MONOMER or MetaCyc_GHLR_2190_MONOMER or MetaCyc_GHLR_2868_MONOMER or MetaCyc_GHLR_3277_MONOMER or MetaCyc_GHLR_4179_MONOMER or MetaCyc_GHLR_4779_MONOMER or MetaCyc_GHLR_4780_MONOMER

59. GTP:GTP guanylyltransferase (MNXR8828_i), EC 2.7.7.65
   2 diphosphate(3-) + c-di-GMP(2-) ⇌ 2 GTP  (intracellular)
   Genes: MetaCyc_GHLR_475_MONOMER or MetaCyc_GHLR_877_MONOMER or MetaCyc_GHLR_3877_MONOMER or MetaCyc_GHLR_3943_MONOMER or MetaCyc_GHLR_4208_MONOMER or MetaCyc_GHLR_4321_MONOMER or MetaCyc_GHLR_4925_MONOMER

60. MNXR63877_i
   ATP + octanoate + lipoylprotein ⇌ diphosphate(3-) + AMP + a [lipoyl-carrier protein] N6-octanoyl-L-lysine  (intracellular)

61. MNXR63989_i, EC 2.3.1.181
   an octanoyl-[acp] + lipoylprotein ⇌ a [lipoyl-carrier protein] N6-octanoyl-L-lysine + holo-[acyl-carrier protein]  (intracellular)

62. MNXR63990_i, EC 2.8.1.8
   2 5'-deoxyadenosine + 2 L-methionine zwitterion + a [lipoyl-carrier protein] N6-lipoyl-L-lysine ⇌ 2 S-adenosyl-L-methionine + a [lipoyl-carrier protein] N6-octanoyl-L-lysine + 2 hydrogen sulfide  (intracellular)
   Genes: MetaCyc_GHLR_2494_MONOMER

63. MNXR49040_i, EC 2.8.1.6
   H(+) + biotin + 2 5'-deoxyadenosine + 2 L-methionine zwitterion + an unsulfurated sulfur acceptor ⇌ dethiobiotin(1-) + 2 S-adenosyl-L-methionine + S-sulfanyl-[acceptor]  (intracellular)
   Genes: MetaCyc_GHLR_153_MONOMER or MetaCyc_GHLR_1524_MONOMER

64. MNXR49618_i
   an L-cysteine desulfurase + S-sulfanyl-[acceptor] ⇌ an [L-cysteine desulfurase]-S-sulfanyl-L-cysteine + a sulfur acceptor  (intracellular)
   Genes: MetaCyc_GHLR_3483_MONOMER or MetaCyc_GHLR_4111_MONOMER

65. MNXR24160_i, EC 2.8.1.7
   L-cysteine zwitterion + an L-cysteine desulfurase ⇌ L-alanine zwitterion + an [L-cysteine desulfurase]-S-sulfanyl-L-cysteine  (intracellular)
   Genes: MetaCyc_GHLR_3483_MONOMER or MetaCyc_GHLR_4111_MONOMER

66. MNXR22265_i
   AMP + an L-cysteine desulfurase + a thiocarboxy-adenylated-[ThiS-Protein] ⇌ an [L-cysteine desulfurase]-S-sulfanyl-L-cysteine + a carboxy-adenylated-[ThiS sulfur-carrier protein]  (intracellular)

67. MNXR24017_i, EC 2.7.7.73
   diphosphate(3-) + a carboxy-adenylated-[ThiS sulfur-carrier protein] ⇌ a ThiS sulfur-carrier protein + ATP  (intracellular)

68. MNXR24802_i, EC 2.8.1.10
   2-iminoacetate + 1-deoxy-D-xylulose 5-phosphate(2-) + a thiocarboxy-adenylated-[ThiS-Protein] ⇌ a ThiS sulfur-carrier protein + 2 H2O + (R,Z)- 2-(2-carboxy-4-methylthiazol-5(2H)-ylidene)ethyl phosphate  (intracellular)

69. MNXR24016_i
   a ThiI sulfur-carrier protein + AMP + a thiocarboxy-adenylated-[ThiS-Protein] ⇌ a [ThiI sulfur-carrier protein]-S-sulfanylcysteine + a carboxy-adenylated-[ThiS sulfur-carrier protein]  (intracellular)

70. MNXR49832_i, EC 2.8.1.7
   L-cysteine zwitterion + a [ThiI sulfur-carrier protein]-L-cysteine ⇌ a [ThiI sulfur-carrier protein]-S-sulfanylcysteine + L-alanine zwitterion  (intracellular)
   Genes: MetaCyc_GHLR_3483_MONOMER or MetaCyc_GHLR_4111_MONOMER

71. MNXR62633_i, EC 2.8.1.7
   H(+) + L-cysteine zwitterion + a sulfur acceptor ⇌ L-alanine zwitterion + S-sulfanyl-[acceptor]  (intracellular)
   Genes: MetaCyc_GHLR_3483_MONOMER or MetaCyc_GHLR_4111_MONOMER

72. MNXR49917_i, EC 1.97.1.4
   S-adenosyl-L-methionine + a reduced flavodoxin + a [formate C acetyltransferase]-glycine ⇌ a [formate C acetyltransferase]-glycin -2-yl radical + a flavodoxin semiquinone + 5'-deoxyadenosine + L-methionine zwitterion  (intracellular)
   Genes: MetaCyc_GHLR_4591_MONOMER or MetaCyc_GHLR_426_MONOMER or MetaCyc_GHLR_484_MONOMER or MetaCyc_GHLR_4929_MONOMER

73. MNXR57577_i, EC 4.1.99.17
   3 H(+) + 5'-deoxyadenosine + formate + L-methionine zwitterion + 4-amino-2-methyl-5-phosphonatomethylpyrimidine(2-) + carbon monoxide ⇌ S-adenosyl-L-methionine + 5-amino-1-(5-phosphonato-D-ribosyl)imidazol-3-ium  (intracellular)
   Genes: MetaCyc_GHLR_676_MONOMER

74. MNXR36762_i, EC 2.1.1.201
   H(+) + 5-methoxy-2-methyl-3-octaprenylhydroquinone + S-adenosyl-L-homocysteine ⇌ S-adenosyl-L-methionine + 6-methoxy-2-octaprenylhydroquinone  (intracellular)
   Genes: MetaCyc_GHLR_1517_MONOMER

75. MNXR36761_i, EC 1.14.13.-
   H2O + NADP(+) + 6-methoxy-2-octaprenylhydroquinone ⇌ H(+) + 2-methoxy-6-(all-trans-octaprenyl)phenol + dioxygen + NADPH  (intracellular)

76. MNXR63098_i, EC 1.7.3.-
   H(+) + nitrite + a reduced c-type cytochrome + H2O ⇌ ferricytochrome c + dioxygen + hydroxylamine  (intracellular)
   Genes: MetaCyc_GHLR_87_MONOMER

77. MNXR61976_i, EC 1.7.2.-
   H2O + 2 ferricytochrome c + hydroxylamine ⇌ 5 H(+) + nitrite + 2 a reduced c-type cytochrome  (intracellular)
   Genes: MetaCyc_GHLR_87_MONOMER

78. MNXR61449_i, EC 1.10.2.2
   2 a reduced c-type cytochrome + L-glutamine residue ⇌ an ubiquinol + 2 ferricytochrome c  (intracellular)

79. MNXR21696_i, EC 2.1.1.64
   H(+) + an ubiquinol + S-adenosyl-L-homocysteine ⇌ S-adenosyl-L-methionine + a demethylated ubiquinol  (intracellular)
   Genes: MetaCyc_GHLR_359_MONOMER or MetaCyc_GHLR_1457_MONOMER

80. MNXR23725_i, EC 2.1.1.64
   H(+) + S-adenosyl-L-homocysteine + ubiquinol-10 ⇌ S-adenosyl-L-methionine + 3-demethylubiquinol-10  (intracellular)
   Genes: MetaCyc_GHLR_359_MONOMER or MetaCyc_GHLR_1457_MONOMER

81. R02961 (MNXR19359_i), EC 2.1.1.72
   H(+) + DNA-6-Methyl-Amino-Purines + S-adenosyl-L-homocysteine ⇌ DNA-Adenines + S-adenosyl-L-methionine  (intracellular)
   Genes: MetaCyc_GHLR_4982_MONOMER or MetaCyc_GHLR_1469_MONOMER or MetaCyc_GHLR_1948_MONOMER or MetaCyc_GHLR_4905_MONOMER

82. MNXR1632_i, EC 2.1.1.64
   H(+) + S-adenosyl-L-homocysteine + ubiquinol-8 ⇌ S-adenosyl-L-methionine + 3-demethylubiquinol-8  (intracellular)
   Genes: MetaCyc_GHLR_359_MONOMER or MetaCyc_GHLR_1457_MONOMER

83. MNXR62055_i, EC 1.14.-.-
   H2O + 3-demethylubiquinol-8 + an oxidized electron acceptor ⇌ 5-methoxy-2-methyl-3-octaprenylhydroquinone + AH2 + dioxygen  (intracellular)

84. MNXR62680_i, EC 1.3.99.-
   AH2 + (2E)-3-[(3aS,4S,5R,7aS)-5-hydroxy-7a-methyl-1-oxo-octahydro-1H-inden-4-yl]prop-2-enoyl-CoA ⇌ 5-hydroxy-3-[(3aS,4S,5R,7aS)-7a-methyl-1,5-dioxo-octahydro-1H-inden-4-yl]propanoyl-CoA + an oxidized electron acceptor  (intracellular)
   Genes: MetaCyc_GHLR_1073_MONOMER

85. MNXR22342_i, EC 1.1.1.145
   H(+) + NADPH + 3-[(3aS,4S,7aS)-7a-methyl-1,5-dioxo-octahydro-1H-inden-4-yl]propanoyl-CoA ⇌ 5-hydroxy-3-[(3aS,4S,5R,7aS)-7a-methyl-1,5-dioxo-octahydro-1H-inden-4-yl]propanoyl-CoA + NADP(+)  (intracellular)
   Genes: MetaCyc_GHLR_3275_MONOMER

86. MNXR62989_i, EC 1.1.1.100
   H(+) + NADPH + 3-oxo-docosapentaenoyl-CoA ⇌ NADP(+) + 3-hydroxy-docosapentaenoyl-CoA  (intracellular)
   Genes: MetaCyc_GHLR_305_MONOMER or MetaCyc_GHLR_309_MONOMER or MetaCyc_GHLR_454_MONOMER or MetaCyc_GHLR_1849_MONOMER or MetaCyc_GHLR_2570_MONOMER or MetaCyc_GHLR_2593_MONOMER or MetaCyc_GHLR_2741_MONOMER or MetaCyc_GHLR_2927_MONOMER or MetaCyc_GHLR_3988_MONOMER or MetaCyc_GHLR_4523_MONOMER or MetaCyc_GHLR_4764_MONOMER

87. MNXR23861_i, EC 1.1.1.100
   H(+) + NADPH + an acetoacetyl-[acp] ⇌ NADP(+) + a (R)-3-hydroxybutanoyl-[acp]  (intracellular)
   Genes: MetaCyc_GHLR_305_MONOMER or MetaCyc_GHLR_309_MONOMER or MetaCyc_GHLR_454_MONOMER or MetaCyc_GHLR_1849_MONOMER or MetaCyc_GHLR_2570_MONOMER or MetaCyc_GHLR_2593_MONOMER or MetaCyc_GHLR_2741_MONOMER or MetaCyc_GHLR_2927_MONOMER or MetaCyc_GHLR_3988_MONOMER or MetaCyc_GHLR_4523_MONOMER or MetaCyc_GHLR_4764_MONOMER

88. MNXR20006_i, EC 4.2.1.59
   H2O + a crotonyl-[acp] ⇌ a (R)-3-hydroxybutanoyl-[acp]  (intracellular)

89. MNXR62733_i, EC 1.1.1.100
   H(+) + NADPH + 3-oxo-eicosatrienoyl-CoA ⇌ NADP(+) + 3-hydroxy-eicosatrienoyl-CoA  (intracellular)
   Genes: MetaCyc_GHLR_305_MONOMER or MetaCyc_GHLR_309_MONOMER or MetaCyc_GHLR_454_MONOMER or MetaCyc_GHLR_1849_MONOMER or MetaCyc_GHLR_2570_MONOMER or MetaCyc_GHLR_2593_MONOMER or MetaCyc_GHLR_2741_MONOMER or MetaCyc_GHLR_2927_MONOMER or MetaCyc_GHLR_3988_MONOMER or MetaCyc_GHLR_4523_MONOMER or MetaCyc_GHLR_4764_MONOMER

90. MNXR64086_i, EC 1.1.1.100
   H(+) + a cis-delta17-3-oxo-C36:1-[acp] + NADPH ⇌ a cis-delta17-3-hydroxyC36:1-[acp] + NADP(+)  (intracellular)
   Genes: MetaCyc_GHLR_305_MONOMER or MetaCyc_GHLR_309_MONOMER or MetaCyc_GHLR_454_MONOMER or MetaCyc_GHLR_1849_MONOMER or MetaCyc_GHLR_2570_MONOMER or MetaCyc_GHLR_2593_MONOMER or MetaCyc_GHLR_2741_MONOMER or MetaCyc_GHLR_2927_MONOMER or MetaCyc_GHLR_3988_MONOMER or MetaCyc_GHLR_4523_MONOMER or MetaCyc_GHLR_4764_MONOMER

91. MNXR23864_i, EC 1.1.1.100
   H(+) + NADPH + a 3-oxo-hexanoyl-[acp] ⇌ an (R)-3-hydroxyhexanoyl-[acp] + NADP(+)  (intracellular)
   Genes: MetaCyc_GHLR_305_MONOMER or MetaCyc_GHLR_309_MONOMER or MetaCyc_GHLR_454_MONOMER or MetaCyc_GHLR_1849_MONOMER or MetaCyc_GHLR_2570_MONOMER or MetaCyc_GHLR_2593_MONOMER or MetaCyc_GHLR_2741_MONOMER or MetaCyc_GHLR_2927_MONOMER or MetaCyc_GHLR_3988_MONOMER or MetaCyc_GHLR_4523_MONOMER or MetaCyc_GHLR_4764_MONOMER

92. MNXR23865_i, EC 4.2.1.59
   H2O + a trans hex-2-enoyl-[acp] ⇌ an (R)-3-hydroxyhexanoyl-[acp]  (intracellular)

93. MNXR20969_i, EC 1.1.1.100
   H(+) + a 3-oxo-cis-Δ9-hexadecenoyl-[acp] + NADPH ⇌ a 3R-hydroxy cis Δ9-hexadecenoyl-[acp] + NADP(+)  (intracellular)
   Genes: MetaCyc_GHLR_305_MONOMER or MetaCyc_GHLR_309_MONOMER or MetaCyc_GHLR_454_MONOMER or MetaCyc_GHLR_1849_MONOMER or MetaCyc_GHLR_2570_MONOMER or MetaCyc_GHLR_2593_MONOMER or MetaCyc_GHLR_2741_MONOMER or MetaCyc_GHLR_2927_MONOMER or MetaCyc_GHLR_3988_MONOMER or MetaCyc_GHLR_4523_MONOMER or MetaCyc_GHLR_4764_MONOMER

94. MNXR20970_i, EC 4.2.1.59
   a 3R-hydroxy cis Δ9-hexadecenoyl-[acp] ⇌ a trans-Δ3-cis-Δ9-hexadecenoyl-[acp] + H2O  (intracellular)

95. MNXR20971_i, EC 1.3.1.10
   H(+) + a trans-Δ3-cis-Δ9-hexadecenoyl-[acp] + NADPH ⇌ NADP(+) + a palmitoleoyl-[acp]  (intracellular)

96. MNXR37888_i, EC 3.1.2.14
   H2O + a palmitoleoyl-[acp] ⇌ H(+) + holo-[acyl-carrier protein] + palmitoleate  (intracellular)

97. MNXR37887_i, EC 3.1.2.14
   H2O + a palmitoyl-[acp] ⇌ H(+) + palmitate + holo-[acyl-carrier protein]  (intracellular)

98. MNXR63775_i, EC 3.1.2.14
   H2O + a stearoyl-[acp] ⇌ H(+) + stearate + holo-[acyl-carrier protein]  (intracellular)

99. MNXR37931_i
   a cis-Δ3-decenoyl-[acp] + a malonyl-[acp] ⇌ a 3-oxo-cis-Δ5-dodecenoyl-[acp] + CO(2) + holo-[acyl-carrier protein]  (intracellular)

100. MNXR24130_i, EC 1.1.1.100
   H(+) + a 3-oxo-cis-Δ5-dodecenoyl-[acp] + NADPH ⇌ a 3R-hydroxy cis Δ5-dodecenoyl-[acp] + NADP(+)  (intracellular)
   Genes: MetaCyc_GHLR_305_MONOMER or MetaCyc_GHLR_309_MONOMER or MetaCyc_GHLR_454_MONOMER or MetaCyc_GHLR_1849_MONOMER or MetaCyc_GHLR_2570_MONOMER or MetaCyc_GHLR_2593_MONOMER or MetaCyc_GHLR_2741_MONOMER or MetaCyc_GHLR_2927_MONOMER or MetaCyc_GHLR_3988_MONOMER or MetaCyc_GHLR_4523_MONOMER or MetaCyc_GHLR_4764_MONOMER

101. MNXR24131_i, EC 4.2.1.59
   a trans-Δ3-cis-Δ5-dodecenoyl-[acp] + H2O ⇌ a 3R-hydroxy cis Δ5-dodecenoyl-[acp]  (intracellular)

102. MNXR62742_i, EC 1.1.1.100
   H(+) + NADPH + a 3-oxo-docosapentaenoyl [acp] ⇌ NADP(+) + 3R-hydroxy-docosapentaenoyl [acp]  (intracellular)
   Genes: MetaCyc_GHLR_305_MONOMER or MetaCyc_GHLR_309_MONOMER or MetaCyc_GHLR_454_MONOMER or MetaCyc_GHLR_1849_MONOMER or MetaCyc_GHLR_2570_MONOMER or MetaCyc_GHLR_2593_MONOMER or MetaCyc_GHLR_2741_MONOMER or MetaCyc_GHLR_2927_MONOMER or MetaCyc_GHLR_3988_MONOMER or MetaCyc_GHLR_4523_MONOMER or MetaCyc_GHLR_4764_MONOMER

103. MNXR64056_i, EC 1.1.1.100
   H(+) + a cis,cis-delta7,25-3-oxo-C44:2-[acp] + NADPH ⇌ a cis,cis-delta7,25-3-hydroxyC44:2-[acp] + NADP(+)  (intracellular)
   Genes: MetaCyc_GHLR_305_MONOMER or MetaCyc_GHLR_309_MONOMER or MetaCyc_GHLR_454_MONOMER or MetaCyc_GHLR_1849_MONOMER or MetaCyc_GHLR_2570_MONOMER or MetaCyc_GHLR_2593_MONOMER or MetaCyc_GHLR_2741_MONOMER or MetaCyc_GHLR_2927_MONOMER or MetaCyc_GHLR_3988_MONOMER or MetaCyc_GHLR_4523_MONOMER or MetaCyc_GHLR_4764_MONOMER

104. MNXR64080_i, EC 1.1.1.100
   H(+) + a cis-delta5-3-oxo-C24:1-[acp] + NADPH ⇌ a cis-delta5-3-hydroxyC24:1-[acp] + NADP(+)  (intracellular)
   Genes: MetaCyc_GHLR_305_MONOMER or MetaCyc_GHLR_309_MONOMER or MetaCyc_GHLR_454_MONOMER or MetaCyc_GHLR_1849_MONOMER or MetaCyc_GHLR_2570_MONOMER or MetaCyc_GHLR_2593_MONOMER or MetaCyc_GHLR_2741_MONOMER or MetaCyc_GHLR_2927_MONOMER or MetaCyc_GHLR_3988_MONOMER or MetaCyc_GHLR_4523_MONOMER or MetaCyc_GHLR_4764_MONOMER

105. MNXR23932_i, EC 1.1.1.100
   H(+) + a 3-oxo-stearoyl-[acp] + NADPH ⇌ a (R)-3-hydroxystearoyl-[acp] + NADP(+)  (intracellular)
   Genes: MetaCyc_GHLR_305_MONOMER or MetaCyc_GHLR_309_MONOMER or MetaCyc_GHLR_454_MONOMER or MetaCyc_GHLR_1849_MONOMER or MetaCyc_GHLR_2570_MONOMER or MetaCyc_GHLR_2593_MONOMER or MetaCyc_GHLR_2741_MONOMER or MetaCyc_GHLR_2927_MONOMER or MetaCyc_GHLR_3988_MONOMER or MetaCyc_GHLR_4523_MONOMER or MetaCyc_GHLR_4764_MONOMER

106. MNXR23933_i, EC 4.2.1.59
   a trans-octadec-2-enoyl-[acp] + H2O ⇌ a (R)-3-hydroxystearoyl-[acp]  (intracellular)

107. MNXR64017_i, EC 1.1.1.100
   H(+) + a cis,cis-delta15,33-3-oxo-C52:2-[acp] + NADPH ⇌ a cis,cis-delta15,33-3-hydroxy C52:2-[acp] + NADP(+)  (intracellular)
   Genes: MetaCyc_GHLR_305_MONOMER or MetaCyc_GHLR_309_MONOMER or MetaCyc_GHLR_454_MONOMER or MetaCyc_GHLR_1849_MONOMER or MetaCyc_GHLR_2570_MONOMER or MetaCyc_GHLR_2593_MONOMER or MetaCyc_GHLR_2741_MONOMER or MetaCyc_GHLR_2927_MONOMER or MetaCyc_GHLR_3988_MONOMER or MetaCyc_GHLR_4523_MONOMER or MetaCyc_GHLR_4764_MONOMER

108. MNXR64024_i, EC 1.1.1.100
   H(+) + a cis,cis-delta5,23-3-oxo-C42:2-[acp] + NADPH ⇌ a cis,cis-delta5,23-3-hydroxyC42:2-[acp] + NADP(+)  (intracellular)
   Genes: MetaCyc_GHLR_305_MONOMER or MetaCyc_GHLR_309_MONOMER or MetaCyc_GHLR_454_MONOMER or MetaCyc_GHLR_1849_MONOMER or MetaCyc_GHLR_2570_MONOMER or MetaCyc_GHLR_2593_MONOMER or MetaCyc_GHLR_2741_MONOMER or MetaCyc_GHLR_2927_MONOMER or MetaCyc_GHLR_3988_MONOMER or MetaCyc_GHLR_4523_MONOMER or MetaCyc_GHLR_4764_MONOMER